Organism: Rattus norvegicus
Category: Metabolic

Summary:
A triglyceride (TG, triacylglycerol, TAG, or triacylglyceride) is an ester derived from glycerol and three fatty acids. Triglycerides are the main constituents of body fat in humans and other animals, as well as vegetable fat. They are also present in the blood to enable the bidirectional transference of adipose fat and blood glucose from the liver, and are a major component of human skin oils (Wikipedia). De novo biosynthesis of triglycerides is also known as the phosphatidic acid pathway, and it is mainly associated with the liver and adipose tissue. All membrane-localized enzymes are coloured dark green in the image. First, dihydroxyacetone phosphate (or glycerone phosphate) from glycolysis is used by the cytosolic enzyme glycerol-3-phosphate dehydrogenase [NAD(+)] to synthesize sn-glycerol 3-phosphate. Second, the mitochondrial outer membrane enzyme glycerol-3-phosphate acyltransferase esterifies an acyl-group to the sn-1 position of sn-glycerol 3-phosphate to form 1-acyl-sn-glycerol 3-phosphate (lysophosphatidic acid or LPA). The next three steps are localized to the endoplasmic reticulum membrane. The enzyme 1-acyl-sn-glycerol-3-phosphate acyltransferase converts LPA into phosphatidic acid (1,2-diacyl-sn-glycerol 3-phosphate) by esterifying an acyl-group to the sn-2 position of the glycerol backbone. Next, magnesium-dependent phosphatidate phosphatase catalyzes the conversion of phosphatidic acid into diacylglycerol. Last, the enzyme diacylglycerol O-acyltransferase synthesizes triacylglycerol from diacylglycerol and a fatty acyl-CoA.

Proteins:
Glycerol-3-phosphate dehydrogenase [NAD(+)] (Gpd1l, D3ZAP9); Glycerol-3-phosphate acyltransferase 2, mitochondrial (Gpat2, D3ZI76); 1-acylglycerol-3-phosphate O-acyltransferase 1; Lipin 2; Diacylglycerol O-acyltransferase 1 (Dgat1, Q9ERM3)

Metabolites:
Arachidonyl-CoA; Coenzyme A; DG(18:0/18:3(6Z,9Z,12Z)/0:0); Dihydroxyacetone phosphate; Glycerol 3-phosphate; Hydrogen Ion; LPA(18:0/0:0); NAD; NADH; PA(18:0/18:3(6Z,9Z,12Z)); Phosphate; Stearoyl-CoA; TG(18:0/18:3(6Z,9Z,12Z)/20:4(5Z,8Z,11Z,14Z)); Water; gamma-Linolenoyl-CoA

Steps:
1. NADH + Dihydroxyacetone phosphate + Hydrogen Ion => NAD + Glycerol 3-phosphate; catalyst: Glycerol-3-phosphate dehydrogenase [NAD(+)], cytoplasmic (Gpd1l)
2. Stearoyl-CoA + Glycerol 3-phosphate => Coenzyme A + LPA(18:0/0:0); catalyst: Glycerol-3-phosphate acyltransferase 2, mitochondrial (Gpat2)
3. Transport: LPA(18:0/0:0) [Mitochondrial Outer Membrane] => LPA(18:0/0:0) [Endoplasmic Reticulum Membrane]
4. LPA(18:0/0:0) + gamma-Linolenoyl-CoA => Coenzyme A + PA(18:0/18:3(6Z,9Z,12Z)); catalyst: 1-acylglycerol-3-phosphate O-acyltransferase 1
5. PA(18:0/18:3(6Z,9Z,12Z)) + Water => DG(18:0/18:3(6Z,9Z,12Z)/0:0) + Phosphate; catalyst: Lipin 2
6. DG(18:0/18:3(6Z,9Z,12Z)/0:0) + Arachidonyl-CoA => Coenzyme A + TG(18:0/18:3(6Z,9Z,12Z)/20:4(5Z,8Z,11Z,14Z)); catalyst: Diacylglycerol O-acyltransferase (Dgat1)

Linked pathways:
Glycolysis via Dihydroxyacetone phosphate

Pathway: De Novo Triacylglycerol Biosynthesis TG(18:0/18:3(6Z,9Z,12Z)/20:4(5Z,8Z,11Z,14Z)) (SMP0089913, PW090933)